Enterobacter-Hormaechei (paromita98/RECONSTRUCTION-OF-GENOME-SCALE-METABOLIC-MODEL): drosopterin and aurodrosopterin biosynthesis
Organism: Enterobacter hormaechei
6 reactions and 1 gene.

1. GTP 7,8-8,9-dihydrolase (rxn00299_c0), EC 3.5.4.16
   H2O + GTP => 2 H+ + Formate + 7,8-Dihydroneopterin 3'-triphosphate  (cytosol)
   Genes: NZ_CP035385_1_3186135_3185470
   KEGG R00424; MetaNetX MNXR100453

2. formamidopyrimidine nucleoside triphosphate amidohydrolase (rxn03419_c0), EC 3.5.4.16
   H2O + Formamidopyrimidine nucleoside triphosphate <=> H+ + Formate + 2,5-Diaminopyrimidine nucleoside triphosphate  (cytosol)
   Genes: NZ_CP035385_1_3186135_3185470
   MetaNetX MNXR105382

3. 2,5-Diaminopyrimidine nucleoside triphosphate mutase (rxn03421_c0), EC 3.5.4.16
   2,5-Diaminopyrimidine nucleoside triphosphate <=> 2,5-Diamino-6-(5'-triphosphoryl-3',4'-trihydroxy-2'-oxopentyl)- amino-4-oxopyrimidine  (cytosol)
   Genes: NZ_CP035385_1_3186135_3185470
   KEGG R05048; MetaNetX MNXR105383

4. 2-Amino-4-hydroxy-6-(erythro-1,2,3-trihydroxypropyl) dihydropteridine triphosphate hydrolase (rxn03174_c0), EC 3.5.4.16
   2,5-Diamino-6-(5'-triphosphoryl-3',4'-trihydroxy-2'-oxopentyl)- amino-4-oxopyrimidine => H2O + 7,8-Dihydroneopterin 3'-triphosphate  (cytosol)
   Genes: NZ_CP035385_1_3186135_3185470
   KEGG R04639; MetaNetX MNXR105370

5. 2-amino-4-hydroxy-6-(erythro-1,2,3-trihydroxypropyl) dihydropteridine triphosphate lyase (rxn02986_c0), EC 4.2.3.12, 4.6.1.10
   7,8-Dihydroneopterin 3'-triphosphate <=> Triphosphate + 6-Pyruvoyltetrahydropterin  (cytosol)
   MetaNetX MNXR103331

6. GTP 8,9-hydrolase (rxn00302_c0), EC 3.5.4.16
   H2O + GTP => H+ + Formamidopyrimidine nucleoside triphosphate  (cytosol)
   Genes: NZ_CP035385_1_3186135_3185470
   MetaNetX MNXR105308